Model Exported from COBRA Toolbox (hongzhonglu/yeast_GEM_multi_omics_analysis): Complex alcohol metabolism
Organism: Saccharomyces cerevisiae S288C
20 reactions and 15 genes.

1. 3-methyl-2-oxobutanoate decarboxylase (r_0062)
   3-methyl-2-oxobutanoate + H+ -> CO2 + isobutyraldehyde  (cytoplasm)
   Genes: PDC6 or PDC1 or PDC5

2. aldehyde dehydrogenase (isobutyl alcohol, NAD) (r_0182)
   H+ + isobutyraldehyde + NADH -> isobutanol + NAD  (cytoplasm)
   Genes: ADH5 or SFA1 or ADH1

3. alcohol acetyltransferase (isobutyl alcohol) (r_0161)
   acetyl-CoA + isobutanol -> CoA + isobutyl acetate  (cytoplasm)
   Genes: ATF2 or ATF1

4. isobutyl acetate-hydrolyzing esterase (r_0657)
   H2O + isobutyl acetate -> acetate + H+ + isobutanol  (cytoplasm)
   Genes: IAH1

5. aldehyde dehydrogenase (isobutyl alcohol, NADP) (r_0184)
   H+ + isobutyraldehyde + NADPH -> isobutanol + NADP(+)  (cytoplasm)
   Genes: ADH7 or ADH6

6. 3-methyl-2-oxopentanoate decarboxylase (r_0064)
   (S)-3-methyl-2-oxopentanoate + H+ -> 2-methylbutanal + CO2  (cytoplasm)
   Genes: THI3 or PDC6 or PDC1 or PDC5

7. aldehyde dehydrogenase (2-methylbutanol, NAD) (r_0166)
   2-methylbutanal + H+ + NADH -> 2-methylbutanol + NAD  (cytoplasm)
   Genes: ADH5 or SFA1 or ADH1

8. alcohol acetyltransferase (2-methylbutanol) (r_0158)
   2-methylbutanol + acetyl-CoA -> 2-methylbutyl acetate + CoA  (cytoplasm)
   Genes: ATF2 or ATF1

9. aldehyde dehydrogenase (2-methylbutanol, NADP) (r_0168)
   2-methylbutanal + H+ + NADPH -> 2-methylbutanol + NADP(+)  (cytoplasm)
   Genes: ADH7 or YPR1 or ADH6

10. 4-methyl-2-oxopentanoate decarboxylase (r_0072)
   4-methyl-2-oxopentanoate + H+ -> 3-methylbutanal + CO2  (cytoplasm)
   Genes: THI3
   Note: MetaNetX ID curated (PR #220)

11. aldehyde dehydrogenase (isoamyl alcohol, NAD) (r_0179)
   3-methylbutanal + H+ + NADH -> isoamylol + NAD  (cytoplasm)
   Genes: ADH5 or SFA1 or ADH1
   Note: MetaNetX ID curated (PR #220)

12. alcohol acetyltransferase (isoamyl alcohol) (r_0160)
   acetyl-CoA + isoamylol -> CoA + isoamyl acetate  (cytoplasm)
   Genes: ATF2 or ATF1

13. isoamyl acetate-hydrolyzing esterase (r_0656)
   H2O + isoamyl acetate -> acetate + H+ + isoamylol  (cytoplasm)
   Genes: IAH1

14. aldehyde dehydrogenase (isoamyl alcohol, NADP) (r_0181)
   3-methylbutanal + H+ + NADPH -> isoamylol + NADP(+)  (cytoplasm)
   Genes: ADH7 or ADH6
   Note: MetaNetX ID curated (PR #220)

15. alcohol acetyltransferase (phenylethanol alcohol) (r_0162)
   2-phenylethanol + acetyl-CoA -> CoA + phenethyl acetate  (cytoplasm)
   Genes: ATF2 or ATF1

16. aldehyde dehydrogenase (2-methylbutanol, NAD) (r_0167)
   2-methylbutanal + H+ + NADH -> 2-methylbutanol + NAD  (cytoplasm)
   Genes: ADH4 or ADH3

17. aldehyde dehydrogenase (isoamyl alcohol, NAD) (r_0180)
   3-methylbutanal + H+ + NADH -> isoamylol + NAD  (cytoplasm)
   Genes: ADH4 or ADH3
   Note: MetaNetX ID curated (PR #220)

18. aldehyde dehydrogenase (isobutyl alcohol, NAD) (r_0183)
   H+ + isobutyraldehyde + NADH -> isobutanol + NAD  (cytoplasm)
   Genes: ADH4 or ADH3

19. alcohol acetyltransferase (ethanol) (r_0159)
   acetyl-CoA + ethanol -> CoA + ethyl acetate  (cytoplasm)
   Genes: ATF2 or ATF1

20. ethyl acetate-hydrolyzing esterase (r_0369)
   ethyl acetate + H2O -> acetate + ethanol + H+  (cytoplasm)
   Genes: IAH1

Genes: PDC6, PDC1, PDC5, THI3, ATF2, ATF1, ADH5, SFA1, ADH1, ADH4, ADH3, ADH7, YPR1, ADH6, IAH1